One subsystem of Path2Models BMID000000140682, a genome-scale metabolic model of Zygosaccharomyces rouxii (strain ATCC 2623 / CBS 732 / NBRC 1130 / NCYC 568 / NRRL Y-229): 78 reactions and 92 genes.
The model assigns no subsystems; reactions are grouped by the KEGG pathway of their KEGG reaction, so a group may be only a fragment of its pathway. Arrows are two-way because the pipeline did not curate directions.

- pyruvate + ATP <-> H(+) + ADP + phosphoenolpyruvate in the intracellular. ATP:pyruvate 2-O-phosphotransferase (EC 2.7.1.40), encoded by ZYRO0D04686g or ZYRO0F00814g.
- H(+) + pyruvate + GTP <-> H(+) + GDP(2-) + phosphoenolpyruvate in the intracellular. GTP:pyruvate 2-O-phosphotransferase (EC 2.7.1.40), encoded by ZYRO0D04686g or ZYRO0F00814g.
- thioredoxin + GDP(2-) <-> thioredoxin disulfide + H2O + dGDP in the intracellular. 2'-Deoxyguanosine 5'-diphosphate:oxidized-thioredoxin 2'-oxidoreductase (EC 1.17.4.1), encoded by ZYRO0C08514g or ZYRO0G14388g.
- dGDP + ADP <-> ATP + dGMP(2-) in the intracellular. ATP:dGMP phosphotransferase (EC 2.7.4.12, 2.7.4.8), encoded by ZYRO0D13706g.
- H(+) + ATP + dGDP <-> dGTP(3-) + ADP in the intracellular. ATP:dGDP phosphotransferase (EC 2.7.4.6), encoded by ZYRO0F00814g or ZYRO0D04686g.
- diphosphate(3-) + DNA <-> dGTP(3-) + DNA in the intracellular. Deoxyguanosine 5'-triphosphate:DNA deoxynucleotidyltransferase (DNA-directed) (EC 2.7.7.7), encoded by ZYRO0A07524g or ZYRO0B09592g or ZYRO0D01166g or ZYRO0D06864g or ZYRO0D15114g or ZYRO0E02948g or ZYRO0E06292g or ZYRO0F01738g or ZYRO0F16412g or ZYRO0G13200g or ZYRO0G20878g or ZYRO0C15202g or ZYRO0D04246g or ZYRO0F07766g.
- pyruvate + dGTP(3-) <-> H(+) + dGDP + phosphoenolpyruvate in the intracellular. dGTP:pyruvate 2-O-phosphotransferase (EC 2.7.1.40), encoded by ZYRO0D04686g or ZYRO0F00814g.
- pyruvate + dATP <-> H(+) + dADP + phosphoenolpyruvate in the intracellular. dATP:pyruvate 2-O-phosphotransferase (EC 2.7.1.40), encoded by ZYRO0D04686g or ZYRO0F00814g.
- ATP + dADP <-> dATP + ADP in the intracellular. ATP:dADP phosphotransferase (EC 2.7.4.6), encoded by ZYRO0F00814g or ZYRO0D04686g.
- diphosphate(3-) + DNA <-> dATP + DNA in the intracellular. Deoxyadenosine 5'-triphosphate:DNA deoxynucleotidyltransferase (DNA-directed) (EC 2.7.7.7), encoded by ZYRO0A07524g or ZYRO0B09592g or ZYRO0D01166g or ZYRO0D06864g or ZYRO0D15114g or ZYRO0E02948g or ZYRO0E06292g or ZYRO0F01738g or ZYRO0F16412g or ZYRO0G13200g or ZYRO0G20878g or ZYRO0C15202g or ZYRO0D04246g or ZYRO0F07766g.
- thioredoxin + ADP <-> thioredoxin disulfide + H2O + dADP in the intracellular. 2'-Deoxyadenosine 5'-diphosphate:oxidized-thioredoxin 2'-oxidoreductase (EC 1.17.4.1), encoded by ZYRO0C08514g or ZYRO0G14388g.
- dADP + ADP <-> ATP + dAMP in the intracellular. ATP:dAMP phosphotransferase (EC 2.7.4.11, 2.7.4.3), encoded by ZYRO0B11814g or ZYRO0C02354g.
- H(+) + IMP(2-) + L-aspartate(1-) + GTP <-> 2 H(+) + GDP(2-) + N(6)-(1,2-dicarboxylatoethyl)-AMP(4-) + phosphate in the intracellular. IMP:L-aspartate ligase (GDP-forming) (EC 6.3.4.4), encoded by ZYRO0F15202g.
- AMP + fumarate(2-) <-> N(6)-(1,2-dicarboxylatoethyl)-AMP(4-) in the intracellular. N6-(1,2-dicarboxyethyl)AMP AMP-lyase (fumarate-forming) (EC 4.3.2.2), encoded by ZYRO0B07964g.
- H2O + GDP(2-) <-> H(+) + GMP(3-) + phosphate in the intracellular. GDP phosphohydrolase (EC 3.6.1.42, 3.6.1.5, 3.6.1.6), encoded by ZYRO0D09570g.
- 2 H(+) + diphosphate(3-) + GMP(3-) + AMP <-> NH4(+) + 5'-xanthylate(2-) + ATP in the intracellular. Xanthosine-5'-phosphate:ammonia ligase (AMP-forming) (EC 6.3.4.1, 6.3.5.2), encoded by ZYRO0A06160g.
- H(+) + AMP + H2O <-> IMP(2-) + NH4(+) in the intracellular. AMP aminohydrolase (EC 3.5.4.17, 3.5.4.6), encoded by ZYRO0D13838g.
- H2O + IDP <-> H(+) + IMP(2-) + phosphate in the intracellular. IDP phosphohydrolase (EC 3.1.3.2, 3.1.3.31, 3.6.1.15, 3.6.1.42, 3.6.1.5, 3.6.1.6, 3.6.1.9, 3.6.4.9), encoded by ZYRO0D09570g.
- H(+) + NADH(2-) + 5'-xanthylate(2-) <-> IMP(2-) + H2O + NAD(+) in the intracellular. IMP:NAD+ oxidoreductase (EC 1.1.1.205), encoded by ZYRO0B13904g.
- IMP(2-) + H2O <-> 5-formamido-1-(5-phospho-D-ribosyl)imidazole-4-carboxamide(2-) in the intracellular. IMP 1,2-hydrolase (decyclizing) (EC 2.1.2.3, 3.5.4.10), encoded by ZYRO0A09130g.
- 10-formyltetrahydrofolate(2-) + 5-amino-1-(5-phospho-D-ribosyl)imidazole-4-carboxamide(2-) <-> 5-formamido-1-(5-phospho-D-ribosyl)imidazole-4-carboxamide(2-) + (6S)-5,6,7,8-tetrahydrofolate in the intracellular. 10-Formyltetrahydrofolate:5'-phosphoribosyl-5-amino-4-imidazolecarboxamide formyltransferase (EC 2.1.2.3), encoded by ZYRO0A09130g or ZYRO0D12056g or ZYRO0G11550g or ZYRO0G12936g.
- ATP + 5-amino-1-(5-phospho-D-ribosyl)imidazole-4-carboxamide(2-) + formate <-> 5-formamido-1-(5-phospho-D-ribosyl)imidazole-4-carboxamide(2-) + ADP + phosphate in the intracellular. 5-formaminoimidazole-4-carboxamide-1-beta-D-ribofuranosyl 5'-monophosphate synthetase (EC 6.3.4.-), encoded by ZYRO0A09130g.
- H(+) + N(2)-formyl-N(1)-(5-phospho-D-ribosyl)glycinamide(2-) + (6S)-5,6,7,8-tetrahydrofolate <-> 10-formyltetrahydrofolate(2-) + N(1)-(5-phospho-D-ribosyl)glycinamide(1-) in the intracellular. 10-Formyltetrahydrofolate:5'-phosphoribosylglycinamide formyltransferase (EC 2.1.2.2), encoded by ZYRO0D12056g or ZYRO0A09130g or ZYRO0G11550g or ZYRO0G12936g.
- H(+) + N(1)-(5-phospho-D-ribosyl)glycinamide(1-) + ADP + phosphate <-> glycine + ATP + 5-phosphonato-D-ribosylaminium(1-) in the intracellular. 5-Phospho-D-ribosylamine:glycine ligase (ADP-forming) (EC 6.3.4.13), encoded by ZYRO0E09306g.
- H2O + L-glutamine zwitterion + 5-phosphoribosyl diphosphate <-> diphosphate(3-) + 5-phosphonato-D-ribosylaminium(1-) + L-glutamate in the intracellular. 5-phosphoribosylamine:diphosphate phospho-alpha-D-ribosyltransferase (glutamate-amidating) (EC 2.4.2.14), encoded by ZYRO0D07128g.
- H2O + 5'-xanthylate(2-) + ATP + L-glutamine zwitterion <-> 2 H(+) + diphosphate(3-) + GMP(3-) + AMP + L-glutamate in the intracellular. Xanthosine-5'-phosphate:L-glutamine amido-ligase (AMP-forming) (EC 6.3.4.1, 6.3.5.2), encoded by ZYRO0A06160g.
- H2O + ATP + L-glutamine zwitterion + N(2)-formyl-N(1)-(5-phospho-D-ribosyl)glycinamide(2-) <-> H(+) + 2-(Formamido)-N1-(5-prime-phosphoribosyl)acetamidine + ADP + L-glutamate + phosphate in the intracellular. 5'-Phosphoribosylformylglycinamide:L-glutamine amido-ligase (ADP-forming) (EC 6.3.5.3), encoded by ZYRO0B07722g.
- H(+) + ATP + 2-(Formamido)-N1-(5-prime-phosphoribosyl)acetamidine <-> H(+) + 5-amino-1-(5-phosphonato-D-ribosyl)imidazol-3-ium + ADP + phosphate in the intracellular. 2-(Formamido)-N1-(5-phosphoribosyl)acetamidine cyclo-ligase (ADP-forming) (EC 6.3.3.1), encoded by ZYRO0E09306g.
- 2 H(+) + 5-amino-1-(5-phosphonato-D-ribosyl)imidazole-4-carboxylate <-> CO(2) + 5-amino-1-(5-phosphonato-D-ribosyl)imidazol-3-ium in the intracellular. 1-(5-phospho-D-ribosyl)-5-amino-4-imidazolecarboxylate carboxy-lyase (EC 4.1.1.21), encoded by ZYRO0G04400g.
- 2 H(+) + H2O + (-)-ureidoglycolate <-> CO(2) + 2 NH4(+) + glyoxylate in the intracellular. (S)-ureidoglycolate amidohydrolase (decarboxylating) (EC 3.5.3.19), encoded by ZYRO0A10406g.
- H(+) + H2O + 2'-deoxyadenosine <-> NH4(+) + 2'-deoxyinosine in the intracellular. Deoxyadenosine aminohydrolase (EC 3.5.4.17, 3.5.4.4), encoded by ZYRO0G05390g.
- hypoxanthine + 2-deoxy-alpha-D-ribose 1-phosphate(2-) <-> phosphate + 2'-deoxyinosine in the intracellular. Deoxyinosine:orthophosphate ribosyltransferase (EC 2.4.2.1, 2.4.2.4), encoded by ZYRO0F11462g.
- H(+) + H2O + adenosine <-> NH4(+) + inosine in the intracellular. Adenosine aminohydrolase (EC 3.5.4.4), encoded by ZYRO0G05390g.
- hypoxanthine + alpha-D-ribose 1-phosphate(2-) <-> inosine + phosphate in the intracellular. inosine:phosphate alpha-D-ribosyltransferase (EC 2.4.2.1, 2.4.2.15, 2.4.2.44), encoded by ZYRO0F11462g.
- H(+) + H2O + guanine <-> NH4(+) + 9H-xanthine in the intracellular. Guanine aminohydrolase (EC 3.5.4.3), encoded by ZYRO0F15290g.
- 9H-xanthine + alpha-D-ribose 1-phosphate(2-) <-> xanthosine + phosphate in the intracellular. Xanthosine:orthophosphate ribosyltransferase (EC 2.4.2.-, 2.4.2.1), encoded by ZYRO0F11462g.
- H(+) + GMP(3-) + ATP <-> GDP(2-) + ADP in the intracellular. ATP:GMP phosphotransferase (EC 2.7.4.8), encoded by ZYRO0D13706g.
- H(+) + H2O + GTP <-> H(+) + GDP(2-) + phosphate in the intracellular. GTP phosphohydrolase (EC 3.6.1.15, 3.6.1.3, 3.6.1.5, 3.6.5.-, 3.6.5.1, 3.6.5.2, 3.6.5.3, 3.6.5.4, 3.6.5.5, 3.6.5.6, 3.6.5.n1), encoded by ZYRO0D09570g.
- H(+) + GTP + ADP <-> ATP + GDP(2-) in the intracellular. ATP:GDP phosphotransferase (EC 2.7.4.6, 2.7.4.8), encoded by ZYRO0F00814g or ZYRO0D04686g.
- H2O + 3',5'-cyclic GMP(1-) <-> H(+) + GMP(3-) in the intracellular. Guanosine 3',5'-cyclic phosphate 5'-nucleotidohydrolase (EC 3.1.4.17, 3.1.4.35), encoded by ZYRO0D05082g or ZYRO0E09702g.
- guanine + 5-phosphoribosyl diphosphate <-> diphosphate(3-) + GMP(3-) in the intracellular. GMP:diphosphate 5-phospho-alpha-D-ribosyltransferase (EC 2.4.2.22, 2.4.2.7, 2.4.2.8), encoded by ZYRO0D13222g.
- ATP <-> diphosphate(3-) + 3',5'-cyclic AMP(1-) in the intracellular. ATP diphosphate-lyase (cyclizing; 3',5'-cyclic-AMP-forming) (EC 4.6.1.1), encoded by ZYRO0B10362g.
- H2O + 3',5'-cyclic AMP(1-) <-> H(+) + AMP in the intracellular. adenosine 3',5'-phosphate 5'-nucleotidohydrolase (EC 3.1.4.17, 3.1.4.53), encoded by ZYRO0D05082g or ZYRO0E09702g.
- ATP + A 3'-phosphopolynucleotide <-> diphosphate(3-) + A 3'-phosphopolynucleotide in the intracellular. ATP:polynucleotide adenylyltransferase (EC 2.7.7.19, 2.7.7.48, 2.7.7.6), encoded by ZYRO0A10582g or ZYRO0B06006g or ZYRO0B09878g or ZYRO0C07502g or ZYRO0C12364g or ZYRO0C13574g or ZYRO0D00814g or ZYRO0D00880g or ZYRO0D02178g or ZYRO0D02992g or ZYRO0D04510g or ZYRO0D04532g or ZYRO0D11726g or ZYRO0D11770g or ZYRO0D15796g or ZYRO0E02838g or ZYRO0E04114g or ZYRO0F01848g or ZYRO0F05918g or ZYRO0F06226g or ZYRO0F06644g or ZYRO0F09856g or ZYRO0F11066g or ZYRO0F11286g or ZYRO0F13728g or ZYRO0F15994g or ZYRO0G01892g or ZYRO0G05038g or ZYRO0G05786g or ZYRO0G08800g.
- A 3'-phosphopolynucleotide + GTP <-> diphosphate(3-) + A 3'-phosphopolynucleotide in the intracellular. GTP:RNA guanylyltransferase (DNA-directed) (EC 2.7.7.48, 2.7.7.6), encoded by ZYRO0A10582g or ZYRO0B06006g or ZYRO0B09878g or ZYRO0C07502g or ZYRO0C12364g or ZYRO0C13574g or ZYRO0D00814g or ZYRO0D00880g or ZYRO0D02178g or ZYRO0D02992g or ZYRO0D04510g or ZYRO0D04532g or ZYRO0D11726g or ZYRO0D11770g or ZYRO0D15796g or ZYRO0E02838g or ZYRO0E04114g or ZYRO0F01848g or ZYRO0F05918g or ZYRO0F06226g or ZYRO0F06644g or ZYRO0F09856g or ZYRO0F11066g or ZYRO0F11286g or ZYRO0F13728g or ZYRO0F15994g or ZYRO0G01892g or ZYRO0G05038g or ZYRO0G05786g or ZYRO0G08800g.
- adenine + 5-phosphoribosyl diphosphate <-> diphosphate(3-) + AMP in the intracellular. AMP:diphosphate phospho-D-ribosyltransferase (EC 2.4.2.7, 2.4.2.8), encoded by ZYRO0D13222g.
- H(+) + ATP + sulfate <-> diphosphate(3-) + adenosine 5'-phosphosulfate in the intracellular. ATP:sulfate adenylyltransferase (EC 2.7.7.4), encoded by ZYRO0G11990g.
- P(1),P(4)-bis(5'-adenosyl) tetraphosphate(4-) + sulfate <-> adenosine 5'-phosphosulfate + ATP in the intracellular. APS:ATP adenylyltransferase (EC 2.7.7.53), encoded by ZYRO0F18216g.
- H(+) + 3'-phosphoadenosine-5'-phosphosulfate + ADP <-> adenosine 5'-phosphosulfate + ATP in the intracellular. ATP:adenylylsulfate 3'-phosphotransferase (EC 2.7.1.25), encoded by ZYRO0B01474g or ZYRO0B05016g.
- diphosphate(3-) + 3',5'-cyclic GMP(1-) <-> GTP in the intracellular. GTP diphosphate-lyase (cyclizing; 3',5'-cyclic-GMP-forming) (EC 4.6.1.1, 4.6.1.2), encoded by ZYRO0B10362g.
- 5-phosphoribosyl diphosphate + 5-amino-4-imidazolecarboxyamide <-> diphosphate(3-) + 5-amino-1-(5-phospho-D-ribosyl)imidazole-4-carboxamide(2-) in the intracellular. 1-(5'-Phosphoribosyl)-5-amino-4-imidazolecarboxamide:pyrophosphate phosphoribosyltransferase (EC 2.4.2.7), encoded by ZYRO0D13222g.
- (2S)-2-[5-amino-1-(5-O-phosphonato-beta-D-ribosyl)imidazole-4-carboxamido]succinate <-> 5-amino-1-(5-phospho-D-ribosyl)imidazole-4-carboxamide(2-) + fumarate(2-) in the intracellular. 1-(5'-Phosphoribosyl)-5-amino-4-(N-succinocarboxamide)-imidazole AMP-lyase (EC 4.3.2.2), encoded by ZYRO0B07964g.
- H(+) + NADH(2-) + dioxygen + 7,9-dihydro-1H-purine-2,6,8(3H)-trione <-> 5-hydroxyisouric acid + H2O + NAD(+) in the intracellular. urate,NADH:oxygen oxidoreductase (5-hydroxyisourate forming) (EC 1.14.13.113), encoded by ZYRO0G09482g.
- H2O + dioxygen + 7,9-dihydro-1H-purine-2,6,8(3H)-trione <-> 5-hydroxyisouric acid + hydrogen peroxide in the intracellular. Urate:oxygen oxidoreductase (EC 1.7.3.3), encoded by ZYRO0G09482g.
- H(+) + 5-hydroxy-2-oxo-4-ureido-2,5-dihydro-1H-imidazole-5-carboxylate <-> 5-hydroxyisouric acid + H2O in the intracellular. 5-hydroxyisourate amidohydrolase (EC 3.5.2.17), encoded by ZYRO0B11308g.
- H(+) + AMP + 5-phosphoribosyl diphosphate <-> ATP + D-ribose 5-phosphate in the intracellular. ATP:D-ribose-5-phosphate diphosphotransferase (EC 2.7.6.1), encoded by ZYRO0B02266g or ZYRO0B03322g or ZYRO0B04818g or ZYRO0B13024g.
- alpha-D-ribose 1-phosphate(2-) <-> D-ribose 5-phosphate in the intracellular. D-Ribose 1,5-phosphomutase (EC 5.4.2.2, 5.4.2.7), encoded by ZYRO0G02508g or ZYRO0G14190g.
- H2O + ADP-D-ribose <-> 2 H(+) + AMP + D-ribose 5-phosphate in the intracellular. ADP-ribose ribophosphohydrolase (EC 3.6.1.-, 3.6.1.13, 3.6.1.21, 3.6.1.53), encoded by ZYRO0C16478g.
- H(+) + (2S)-2-[5-amino-1-(5-O-phosphonato-beta-D-ribosyl)imidazole-4-carboxamido]succinate + ADP + phosphate <-> ATP + L-aspartate(1-) + 5-amino-1-(5-phosphonato-D-ribosyl)imidazole-4-carboxylate in the intracellular. 1-(5-Phosphoribosyl)-5-amino-4-carboxyimidazole:L-aspartate ligase (ADP-forming) (EC 6.3.2.6), encoded by ZYRO0A05170g.
- H2O + ATP <-> H(+) + ADP + phosphate in the intracellular. ATP phosphohydrolase (EC 3.6.3.6), encoded by ZYRO0D09570g.
- ATP + ADP <-> ATP + ADP in the intracellular. ATP:ADP phosphatransferase (EC 2.4.2.12, 2.7.4.6, 3.6.4.10), encoded by ZYRO0F00814g or ZYRO0D04686g.
- H2O + ADP <-> H(+) + AMP + phosphate in the intracellular. ADP phosphohydrolase (EC 3.1.3.1, 3.1.3.10, 3.1.3.2, 3.1.3.26, 3.1.3.31, 3.1.3.49, 3.1.3.8, 3.1.4.1, 3.1.4.16, 3.1.4.37, 3.6.1.1, 3.6.1.15, 3.6.1.18, 3.6.1.22, 3.6.1.42, 3.6.1.5, 3.6.1.53, 3.6.1.6, 3.6.1.9, 3.6.3.32, 3.6.4.2, 3.6.4.9), encoded by ZYRO0D09570g.
- AMP + ATP <-> 2 ADP in the intracellular. ATP:AMP phosphotransferase (EC 2.7.4.3), encoded by ZYRO0B11814g or ZYRO0C02354g.
- H(+) + AMP + ADP <-> adenosine + ATP in the intracellular. ATP:adenosine 5'-phosphotransferase (EC 2.7.1.20, 2.7.1.74), encoded by ZYRO0D01936g.
- adenosine + phosphate <-> adenine + alpha-D-ribose 1-phosphate(2-) in the intracellular. Adenosine:phosphate alpha-D-ribosyltransferase (EC 2.4.2.1, 2.4.2.28), encoded by ZYRO0F11462g.
- adenine + 2-deoxy-alpha-D-ribose 1-phosphate(2-) <-> 2'-deoxyadenosine + phosphate in the intracellular. Deoxyadenosine:orthophosphate ribosyltransferase (EC 2.4.2.1, 2.4.2.4), encoded by ZYRO0F11462g.
- H2O + adenosine <-> adenine + beta-D-ribose in the intracellular. Adenosine ribohydrolase (EC 3.2.2.1, 3.2.2.7, 3.2.2.8), encoded by ZYRO0F11462g.
- guanine + alpha-D-ribose 1-phosphate(2-) <-> guanosine + phosphate in the intracellular. guanosine:phosphate alpha-D-ribosyltransferase (EC 2.4.2.1, 2.4.2.15), encoded by ZYRO0F11462g.
- adenosine + phosphate <-> AMP + H2O in the intracellular. Adenosine 5'-monophosphate phosphohydrolase (EC 3.1.3.1, 3.1.3.2, 3.1.3.31, 3.1.3.5, 3.1.3.6, 3.6.1.11, 3.6.1.5, 3.6.1.9), encoded by ZYRO0D01936g.
- guanine + 2-deoxy-alpha-D-ribose 1-phosphate(2-) <-> 2'-deoxyguanosine + phosphate in the intracellular. Deoxyguanosine:orthophosphate ribosyltransferase (EC 2.4.2.1, 2.4.2.4), encoded by ZYRO0F11462g.
- H2O + Allantoin <-> H(+) + allantoate in the intracellular. Allantoin amidohydrolase (EC 3.5.2.5), encoded by ZYRO0A05104g.
- H2O + allantoate <-> urea + (-)-ureidoglycolate in the intracellular. Allantoate amidinohydrolase (EC 3.5.3.4), encoded by ZYRO0B14960g.
- 2 H(+) + guanosine 3',5'-bis(diphosphate) + phosphate <-> H(+) + guanosine 3'-diphosphate 5'-triphosphate + H2O in the intracellular. guanosine 3'-diphosphate 5'-triphosphate 5'-phosphohydrolase (EC 3.6.1.11, 3.6.1.40), encoded by ZYRO0B08822g.
- dIDP + ATP <-> dITP + ADP in the intracellular. ATP:dIDP phosphotransferase (EC 2.7.4.6), encoded by ZYRO0F00814g.
- H(+) + ATP + ADP <-> P(1),P(4)-bis(5'-adenosyl) tetraphosphate(4-) + phosphate in the intracellular. ADP:ATP adenylyltransferase (EC 2.7.7.53), encoded by ZYRO0F18216g.
- H2O + P(1),P(3)-bis(5'-adenosyl) triphosphate(4-) <-> 2 H(+) + AMP + ADP in the intracellular. P1,P3-bis(5'-adenosyl)-triphosphate adenylohydrolase (EC 3.6.1.29), encoded by ZYRO0C13970g.
- H(+) + ATP + IDP <-> ITP(3-) + ADP in the intracellular. ATP:IDP phosphotransferase (EC 2.7.4.6), encoded by ZYRO0F00814g.
- H2O + ITP(3-) <-> H(+) + phosphate + IDP in the intracellular. ITP phosphohydrolase (EC 3.1.3.2, 3.6.1.15, 3.6.1.28, 3.6.1.3, 3.6.1.5, 3.6.1.6, 3.6.1.9, 3.6.4.1, 3.6.4.13, 3.6.4.2, 3.6.4.8, 3.6.4.9, 3.6.5.3, 3.6.5.6), encoded by ZYRO0D09570g.

Genes: ZYRO0D04686g, ZYRO0F00814g, ZYRO0B02266g, ZYRO0B03322g, ZYRO0B04818g, ZYRO0B13024g, ZYRO0G02508g, ZYRO0G14190g, ZYRO0C08514g, ZYRO0G14388g, ZYRO0D07128g, ZYRO0E09306g, ZYRO0D12056g, ZYRO0A09130g, ZYRO0G11550g, ZYRO0G12936g, ZYRO0B07964g, ZYRO0A05170g, ZYRO0G04400g, ZYRO0D05082g, ZYRO0E09702g, ZYRO0B10362g, ZYRO0A10582g, ZYRO0B06006g, ZYRO0B09878g, ZYRO0C07502g, ZYRO0C12364g, ZYRO0C13574g, ZYRO0D00814g, ZYRO0D00880g, ZYRO0D02178g, ZYRO0D02992g, ZYRO0D04510g, ZYRO0D04532g, ZYRO0D11726g, ZYRO0D11770g, ZYRO0D15796g, ZYRO0E02838g, ZYRO0E04114g, ZYRO0F01848g, ZYRO0F05918g, ZYRO0F06226g, ZYRO0F06644g, ZYRO0F09856g, ZYRO0F11066g, ZYRO0F11286g, ZYRO0F13728g, ZYRO0F15994g, ZYRO0G01892g, ZYRO0G05038g, ZYRO0G05786g, ZYRO0G08800g, ZYRO0A07524g, ZYRO0B09592g, ZYRO0D01166g, ZYRO0D06864g, ZYRO0D15114g, ZYRO0E02948g, ZYRO0E06292g, ZYRO0F01738g, ZYRO0F16412g, ZYRO0G13200g, ZYRO0G20878g, ZYRO0C15202g, ZYRO0D04246g, ZYRO0F07766g, ZYRO0D09570g, ZYRO0B11814g, ZYRO0C02354g, ZYRO0F15202g, ZYRO0D13838g, ZYRO0D01936g, ZYRO0D13222g, ZYRO0G05390g, ZYRO0F11462g, ZYRO0B13904g, ZYRO0A06160g, ZYRO0D13706g, ZYRO0F15290g, ZYRO0B14960g, ZYRO0A05104g, ZYRO0G09482g, ZYRO0F18216g, ZYRO0A10406g, ZYRO0B11308g, ZYRO0B08822g, ZYRO0G11990g, ZYRO0B01474g, ZYRO0B05016g, ZYRO0B07722g, ZYRO0C16478g, ZYRO0C13970g

Subsystem: Purine metabolism